glycolysis III (from glucose) in an organism or community that the file does not name
Subsystem of miBC2022_Anaerocaecibacter_muris_CLA_AA_M11-draft (thh32/MiMiC2), a genome-scale metabolic model of an organism or community that the file does not name. It holds 38 reactions and 10 genes.

1. 2-phospho-D-glycerate hydro-lyase (phosphoenolpyruvate-forming), EC 4.2.1.11
   2-Phospho-D-glycerate <=> H2O + Phosphoenolpyruvate  (cytosol)
   Genes: NODE_5_length_175385_cov_428.275281_133231_134514

2. ATP:pyruvate 2-O-phosphotransferase, EC 2.7.1.40
   H+ + ADP + Phosphoenolpyruvate => Pyruvate + ATP  (cytosol)
   Genes: NODE_1_length_400106_cov_444.264081_107995_109407

3. GTP:pyruvate 2-O-phosphotransferase, EC 2.7.1.40
   H+ + Phosphoenolpyruvate + GDP => Pyruvate + GTP  (cytosol)
   Genes: NODE_1_length_400106_cov_444.264081_107995_109407

4. CTP:pyruvate 2-O-phosphotransferase, EC 2.7.1.40
   H+ + Phosphoenolpyruvate + CDP => Pyruvate + CTP  (cytosol)
   Genes: NODE_1_length_400106_cov_444.264081_107995_109407

5. CTP:D-fructose-6-phosphate 1-phosphotransferase, EC 2.7.1.11
   CTP + D-fructose-6-phosphate => H+ + CDP + D-fructose-1,6-bisphosphate  (cytosol)
   Genes: NODE_4_length_245957_cov_455.858618_98830_97778 or NODE_9_length_69915_cov_456.240528_5557_4601

6. D-fructose-1,6-bisphosphate D-glyceraldehyde-3-phosphate-lyase (glycerone-phosphate-forming), EC 4.1.2.13, 4.1.2.7
   D-fructose-1,6-bisphosphate <=> Glycerone-phosphate + Glyceraldehyde3-phosphate  (cytosol)
   Genes: NODE_9_length_69915_cov_456.240528_3189_4106

7. D-glyceraldehyde-3-phosphate aldose-ketose-isomerase, EC 5.3.1.1
   Glyceraldehyde3-phosphate <=> Glycerone-phosphate  (cytosol)
   Genes: NODE_7_length_114401_cov_452.492285_63130_63870

8. Sedoheptulose 1,7-bisphosphate D-glyceraldehyde-3-phosphate-lyase, EC 4.1.2.13, 4.1.2.7
   Sedoheptulose 1,7-bisphosphate <=> Glycerone-phosphate + D-Erythrose4-phosphate  (cytosol)
   Genes: NODE_9_length_69915_cov_456.240528_3189_4106

9. D-Fructose 1-phosphate D-glyceraldehyde-3-phosphate-lyase, EC 4.1.2.13, 4.1.2.7
   D-fructose-1-phosphate <=> Glycerone-phosphate + D-Glyceraldehyde  (cytosol)
   Genes: NODE_9_length_69915_cov_456.240528_3189_4106

10. beta-D-fructose-1,6-bisphosphate D-glyceraldehyde-3-phosphate-lyase (glycerone-phosphate-forming), EC 4.1.2.13, 4.1.2.7
   1,6-di-O-phosphonato-beta-D-fructofuranose <=> Glycerone-phosphate + Glyceraldehyde3-phosphate  (cytosol)
   Genes: NODE_9_length_69915_cov_456.240528_3189_4106

11. D-Glyceraldehyde-3-phosphate:NAD+ oxidoreductase(phosphorylating), EC 1.2.1.12
   Phosphate + NAD + Glyceraldehyde3-phosphate <=> H+ + NADH + 1,3-Bisphospho-D-glycerate  (cytosol)
   Genes: NODE_9_length_69915_cov_456.240528_1200_142

12. ATP:3-phospho-D-glycerate 1-phosphotransferase, EC 2.7.2.3
   ATP + 3-Phosphoglycerate <=> ADP + 1,3-Bisphospho-D-glycerate  (cytosol)
   Genes: NODE_2_length_399085_cov_448.486211_225025_226326

13. CTP:Sedoheptulose 7-phosphate 1-phosphotransferase, EC 2.7.1.11
   CTP + Sedoheptulose7-phosphate => H+ + CDP + Sedoheptulose 1,7-bisphosphate  (cytosol)
   Genes: NODE_4_length_245957_cov_455.858618_98830_97778 or NODE_9_length_69915_cov_456.240528_5557_4601

14. CTP:D-Tagatose 6-phosphate 1-phosphotransferase, EC 2.7.1.11
   CTP + D-Tagatose 6-phosphate => H+ + CDP + D-Tagatose 1,6-biphosphate  (cytosol)
   Genes: NODE_4_length_245957_cov_455.858618_98830_97778 or NODE_9_length_69915_cov_456.240528_5557_4601

15. CTP:D-fructose-6-phosphate 1-phosphotransferase, EC 2.7.1.11
   CTP + 6-O-phosphonato-beta-D-fructofuranose => H+ + CDP + 1,6-di-O-phosphonato-beta-D-fructofuranose  (cytosol)
   Genes: NODE_4_length_245957_cov_455.858618_98830_97778 or NODE_9_length_69915_cov_456.240528_5557_4601

16. UTP:pyruvate 2-O-phosphotransferase, EC 2.7.1.40
   H+ + UDP + Phosphoenolpyruvate => Pyruvate + UTP  (cytosol)
   Genes: NODE_1_length_400106_cov_444.264081_107995_109407

17. UTP:D-fructose-6-phosphate 1-phosphotransferase, EC 2.7.1.11
   UTP + D-fructose-6-phosphate => H+ + UDP + D-fructose-1,6-bisphosphate  (cytosol)
   Genes: NODE_4_length_245957_cov_455.858618_98830_97778 or NODE_9_length_69915_cov_456.240528_5557_4601

18. UTP:Sedoheptulose 7-phosphate 1-phosphotransferase, EC 2.7.1.11
   UTP + Sedoheptulose7-phosphate => H+ + UDP + Sedoheptulose 1,7-bisphosphate  (cytosol)
   Genes: NODE_4_length_245957_cov_455.858618_98830_97778 or NODE_9_length_69915_cov_456.240528_5557_4601

19. UTP:D-Tagatose 6-phosphate 1-phosphotransferase, EC 2.7.1.11
   UTP + D-Tagatose 6-phosphate => H+ + UDP + D-Tagatose 1,6-biphosphate  (cytosol)
   Genes: NODE_4_length_245957_cov_455.858618_98830_97778 or NODE_9_length_69915_cov_456.240528_5557_4601

20. UTP:D-fructose-6-phosphate 1-phosphotransferase, EC 2.7.1.11
   UTP + 6-O-phosphonato-beta-D-fructofuranose => H+ + UDP + 1,6-di-O-phosphonato-beta-D-fructofuranose  (cytosol)
   Genes: NODE_4_length_245957_cov_455.858618_98830_97778 or NODE_9_length_69915_cov_456.240528_5557_4601

21. ITP:pyruvate 2-O-phosphotransferase, EC 2.7.1.40
   H+ + Phosphoenolpyruvate + IDP => Pyruvate + ITP  (cytosol)
   Genes: NODE_1_length_400106_cov_444.264081_107995_109407

22. ITP:D-fructose-6-phosphate 1-phosphotransferase, EC 2.7.1.11
   ITP + D-fructose-6-phosphate => H+ + IDP + D-fructose-1,6-bisphosphate  (cytosol)
   Genes: NODE_4_length_245957_cov_455.858618_98830_97778 or NODE_9_length_69915_cov_456.240528_5557_4601

23. ITP:Sedoheptulose 7-phosphate 1-phosphotransferase, EC 2.7.1.11
   ITP + Sedoheptulose7-phosphate => H+ + IDP + Sedoheptulose 1,7-bisphosphate  (cytosol)
   Genes: NODE_4_length_245957_cov_455.858618_98830_97778 or NODE_9_length_69915_cov_456.240528_5557_4601

24. ITP:D-Tagatose 6-phosphate 1-phosphotransferase, EC 2.7.1.11
   ITP + D-Tagatose 6-phosphate => H+ + IDP + D-Tagatose 1,6-biphosphate  (cytosol)
   Genes: NODE_4_length_245957_cov_455.858618_98830_97778 or NODE_9_length_69915_cov_456.240528_5557_4601

25. ITP:D-fructose-6-phosphate 1-phosphotransferase, EC 2.7.1.11
   ITP + 6-O-phosphonato-beta-D-fructofuranose => H+ + IDP + 1,6-di-O-phosphonato-beta-D-fructofuranose  (cytosol)
   Genes: NODE_4_length_245957_cov_455.858618_98830_97778 or NODE_9_length_69915_cov_456.240528_5557_4601

26. dATP:pyruvate 2-O-phosphotransferase, EC 2.7.1.40
   H+ + Phosphoenolpyruvate + dADP => Pyruvate + dATP  (cytosol)
   Genes: NODE_1_length_400106_cov_444.264081_107995_109407

27. dGTP:pyruvate 2-O-phosphotransferase, EC 2.7.1.40
   H+ + Phosphoenolpyruvate + dGDP => Pyruvate + dGTP  (cytosol)
   Genes: NODE_1_length_400106_cov_444.264081_107995_109407

28. NTP:pyruvate O2-phosphotransferase, EC 2.7.1.40
   H+ + Phosphoenolpyruvate + NDP => Pyruvate + NTP  (cytosol)
   Genes: NODE_1_length_400106_cov_444.264081_107995_109407

29. D-glucose-6-phosphate aldose-ketose-isomerase, EC 5.3.1.9
   D-glucose-6-phosphate <=> D-fructose-6-phosphate  (cytosol)
   Genes: NODE_1_length_400106_cov_444.264081_397449_398777

30. ATP:D-fructose-6-phosphate 1-phosphotransferase, EC 2.7.1.11
   ATP + D-fructose-6-phosphate => H+ + ADP + D-fructose-1,6-bisphosphate  (cytosol)
   Genes: NODE_4_length_245957_cov_455.858618_98830_97778 or NODE_9_length_69915_cov_456.240528_5557_4601

31. beta-D-Glucose 6-phosphate ketol-isomerase, EC 5.3.1.9
   beta-D-Glucose 6-phosphate <=> D-fructose-6-phosphate  (cytosol)
   Genes: NODE_1_length_400106_cov_444.264081_397449_398777

32. 2-Phospho-D-glycerate 2,3-phosphomutase, EC 5.4.2.12
   2-Phospho-D-glycerate <=> 3-Phosphoglycerate  (cytosol)
   Genes: NODE_7_length_114401_cov_452.492285_63941_65440

33. ATP:Sedoheptulose 7-phosphate 1-phosphotransferase, EC 2.7.1.11
   ATP + Sedoheptulose7-phosphate => H+ + ADP + Sedoheptulose 1,7-bisphosphate  (cytosol)
   Genes: NODE_4_length_245957_cov_455.858618_98830_97778 or NODE_9_length_69915_cov_456.240528_5557_4601

34. alpha-D-Glucose 6-phosphate ketol-isomerase, EC 5.3.1.9
   D-glucose-6-phosphate <=> beta-D-Glucose 6-phosphate  (cytosol)
   Genes: NODE_1_length_400106_cov_444.264081_397449_398777

35. ATP:D-tagatose-6-phosphate 1-phosphotransferase, EC 2.7.1.11
   ATP + D-Tagatose 6-phosphate => H+ + ADP + D-Tagatose 1,6-biphosphate  (cytosol)
   Genes: NODE_4_length_245957_cov_455.858618_98830_97778 or NODE_9_length_69915_cov_456.240528_5557_4601

36. 3-Phospho-D-erythronate hydro-lyase, EC 4.2.1.11
   3-Phospho-D-erythronate <=> H2O + Phosphoenol-4-deoxy-3-tetrulosonate  (cytosol)
   Genes: NODE_5_length_175385_cov_428.275281_133231_134514

37. alpha-D-Glucose 6-phosphate ketol-isomerase, EC 5.3.1.9
   6-O-phosphonato-alpha-D-glucopyranose <=> 6-O-phosphonato-beta-D-fructofuranose  (cytosol)
   Genes: NODE_1_length_400106_cov_444.264081_397449_398777

38. ATP:D-fructose-6-phosphate 1-phosphotransferase, EC 2.7.1.11
   ATP + 6-O-phosphonato-beta-D-fructofuranose => H+ + ADP + 1,6-di-O-phosphonato-beta-D-fructofuranose  (cytosol)
   Genes: NODE_4_length_245957_cov_455.858618_98830_97778 or NODE_9_length_69915_cov_456.240528_5557_4601

Genes: NODE_1_length_400106_cov_444.264081_107995_109407, NODE_5_length_175385_cov_428.275281_133231_134514, NODE_4_length_245957_cov_455.858618_98830_97778, NODE_9_length_69915_cov_456.240528_5557_4601, NODE_1_length_400106_cov_444.264081_397449_398777, NODE_7_length_114401_cov_452.492285_63130_63870, NODE_9_length_69915_cov_456.240528_1200_142, NODE_9_length_69915_cov_456.240528_3189_4106, NODE_2_length_399085_cov_448.486211_225025_226326, NODE_7_length_114401_cov_452.492285_63941_65440